# Biosynthesis of cofactors - Actinomyces massiliensis
KEGG pathway amas01240
Organism: Actinomyces massiliensis (Prokaryotes > Bacteria > Actinomycetota > Actinomyces)
Derived from the reference map by orthology, which does not show that the pathway is active here.
Class: Pathway map

## Siroheme biosynthesis, glutamyl-tRNA => siroheme (module M00846, complete in this genome)
1) L-Glutamyl-tRNA(Glu) => (S)-4-Amino-5-oxopentanoate. L-Glutamyl-tRNA(Glu) + NADPH + H+ <=> (S)-4-Amino-5-oxopentanoate + tRNA(Glu) + NADP+ (R04109, EC 1.2.1.70). Catalysed by glutamyl-tRNA reductase: QU670_13485.
2) (S)-4-Amino-5-oxopentanoate => 5-Aminolevulinate. 5-Aminolevulinate <=> (S)-4-Amino-5-oxopentanoate (R02272, EC 5.4.3.8). Catalysed by glutamate-1-semialdehyde 2,1-aminomutase: QU670_13530.
3) 5-Aminolevulinate => Porphobilinogen. 2 5-Aminolevulinate <=> Porphobilinogen + 2 H2O (R00036, EC 4.2.1.24). Catalysed by porphobilinogen synthase: hemB (QU670_13520).
4) Porphobilinogen => Hydroxymethylbilane. 4 Porphobilinogen + H2O <=> Hydroxymethylbilane + 4 Ammonia (R00084, EC 2.5.1.61). Catalysed by hydroxymethylbilane synthase: hemC (QU670_13510).
5) Hydroxymethylbilane => Uroporphyrinogen III. Hydroxymethylbilane <=> Uroporphyrinogen III + H2O (R03165, EC 4.2.1.75). Catalysed by uroporphyrinogen III methyltransferase / synthase: QU670_13515.
6) Uroporphyrinogen III => Precorrin 2. 2 S-Adenosyl-L-methionine + Uroporphyrinogen III <=> 2 S-Adenosyl-L-homocysteine + Precorrin 2 (R03194, EC 2.1.1.107). Catalysed by uroporphyrin-III C-methyltransferase / precorrin-2 dehydrogenase / sirohydrochlorin ferrochelatase: cobA (QU670_04985); uroporphyrinogen III methyltransferase / synthase: QU670_13515.
7) Precorrin 2 => Sirohydrochlorin. Precorrin 2 + NAD+ <=> Sirohydrochlorin + NADH + H+ (R03947, EC 1.3.1.76). Catalysed by uroporphyrin-III C-methyltransferase / precorrin-2 dehydrogenase / sirohydrochlorin ferrochelatase: cobA.
8) Sirohydrochlorin => Siroheme. Siroheme + 2 H+ <=> Fe2+ + Sirohydrochlorin (R02864, EC 4.99.1.4). Catalysed by uroporphyrin-III C-methyltransferase / precorrin-2 dehydrogenase / sirohydrochlorin ferrochelatase: cobA.

## Pyrimidine ribonucleotide biosynthesis, UMP => UDP/UTP,CDP/CTP (module M00052, complete in this genome)
1) UMP <=> UDP. ATP + UMP <=> ADP + UDP (R00158, EC 2.7.4.22). Catalysed by uridylate kinase: pyrH (QU670_05240).
2) UDP <=> UTP. ATP + UDP <=> ADP + UTP (R00156, EC 2.7.4.6). Catalysed by nucleoside-diphosphate kinase: ndk (QU670_05050).
3) UTP => CTP. ATP + UTP + Ammonia <=> ADP + Orthophosphate + CTP (R00571, EC 6.3.4.2). Catalysed by CTP synthase: QU670_09705. Alternatively: ATP + UTP + L-Glutamine + H2O <=> ADP + Orthophosphate + CTP + L-Glutamate (R00573, EC 6.3.4.2). Catalysed by CTP synthase: QU670_09705.
4) CTP <=> CDP. ATP + CDP <=> ADP + CTP (R00570, EC 2.7.4.6). Catalysed by nucleoside-diphosphate kinase: ndk.

## Pantothenate biosynthesis, valine/L-aspartate => pantothenate (module M00119, complete in this genome)
1) L-Valine <=> 3-Methyl-2-oxobutanoic acid. L-Valine + 2-Oxoglutarate <=> 3-Methyl-2-oxobutanoic acid + L-Glutamate (R01214, EC 2.6.1.42). Catalysed by branched-chain amino acid aminotransferase: QU670_06105.
2) 3-Methyl-2-oxobutanoic acid => 2-Dehydropantoate. 5,10-Methylenetetrahydrofolate + 3-Methyl-2-oxobutanoic acid + H2O <=> Tetrahydrofolate + 2-Dehydropantoate (R01226, EC 2.1.2.11). Catalysed by 3-methyl-2-oxobutanoate hydroxymethyltransferase: panB (QU670_09215).
3) 2-Dehydropantoate => (R)-Pantoate. (R)-Pantoate + NADP+ <=> 2-Dehydropantoate + NADPH + H+ (R02472, EC 1.1.1.169). Catalysed by 2-dehydropantoate 2-reductase: QU670_05705.
4) New starting compound: L-Aspartate => beta-Alanine. L-Aspartate <=> beta-Alanine + CO2 (R00489, EC 4.1.1.11). Catalysed by aspartate 1-decarboxylase: QU670_02725.
5) (R)-Pantoate + beta-Alanine => Pantothenate. ATP + (R)-Pantoate + beta-Alanine <=> AMP + Diphosphate + Pantothenate (R02473, EC 6.3.2.1). Catalysed by pantoate--beta-alanine ligase: panC (QU670_02720).

## Coenzyme A biosynthesis, pantothenate => CoA (module M00120, complete in this genome)
1) Pantothenate => D-4'-Phosphopantothenate. ATP + Pantothenate <=> ADP + D-4'-Phosphopantothenate (R03018, EC 2.7.1.33). Catalysed by type I pantothenate kinase: coaA (QU670_03780).
2) D-4'-Phosphopantothenate => (R)-4'-Phosphopantothenoyl-L-cysteine. CTP + D-4'-Phosphopantothenate + L-Cysteine <=> CMP + Diphosphate + (R)-4'-Phosphopantothenoyl-L-cysteine (R04231, EC 6.3.2.5). Catalysed by phosphopantothenoylcysteine decarboxylase / phosphopantothenate---cysteine ligase: coaBC (QU670_08735).
3) (R)-4'-Phosphopantothenoyl-L-cysteine => Pantetheine 4'-phosphate. (R)-4'-Phosphopantothenoyl-L-cysteine <=> Pantetheine 4'-phosphate + CO2 (R03269, EC 4.1.1.36). Catalysed by phosphopantothenoylcysteine decarboxylase / phosphopantothenate---cysteine ligase: coaBC.
4) Pantetheine 4'-phosphate => Dephospho-CoA. ATP + Pantetheine 4'-phosphate <=> Diphosphate + Dephospho-CoA (R03035, EC 2.7.7.3). Catalysed by pantetheine-phosphate adenylyltransferase: coaD (QU670_06730).
5) Dephospho-CoA => CoA. ATP + Dephospho-CoA <=> ADP + CoA (R00130, EC 2.7.1.24). Catalysed by dephospho-CoA kinase: QU670_05950, coaE (QU670_08155).

## Adenine ribonucleotide biosynthesis, IMP => ADP,ATP (module M00049, complete in this genome)
1) IMP => N6-(1,2-Dicarboxyethyl)-AMP. GTP + IMP + L-Aspartate <=> GDP + Orthophosphate + N6-(1,2-Dicarboxyethyl)-AMP (R01135, EC 6.3.4.4). Catalysed by adenylosuccinate synthase: QU670_01845.
2) N6-(1,2-Dicarboxyethyl)-AMP => AMP. N6-(1,2-Dicarboxyethyl)-AMP <=> Fumarate + AMP (R01083, EC 4.3.2.2). Catalysed by adenylosuccinate lyase: purB (QU670_00400).
3) AMP => ADP. ATP + AMP <=> 2 ADP (R00127, EC 2.7.4.3). Catalysed by adenylate kinase: QU670_03690.
4) ADP => ATP. ATP + NDP <=> ADP + Nucleoside triphosphate (R00331, EC 2.7.4.6). Catalysed by nucleoside-diphosphate kinase: ndk.

## C1-unit interconversion, prokaryotes (module M00140, complete in this genome)
1) Tetrahydrofolate => 5,10-Methylenetetrahydrofolate. 5,10-Methylenetetrahydrofolate + Glycine + H2O <=> Tetrahydrofolate + L-Serine (R00945, EC 2.1.2.1). Catalysed by glycine hydroxymethyltransferase: glyA (QU670_04350).
2) 5,10-Methylenetetrahydrofolate <=> 5,10-Methenyltetrahydrofolate. 5,10-Methylenetetrahydrofolate + NADP+ <=> 5,10-Methenyltetrahydrofolate + NADPH (R01220, EC 1.5.1.5). Catalysed by methylenetetrahydrofolate dehydrogenase (NADP+) / methenyltetrahydrofolate cyclohydrolase: QU670_04355.
3) 5,10-Methenyltetrahydrofolate <=> 10-Formyltetrahydrofolate. 5,10-Methenyltetrahydrofolate + H2O <=> 10-Formyltetrahydrofolate + H+ (R01655, EC 3.5.4.9). Catalysed by methylenetetrahydrofolate dehydrogenase (NADP+) / methenyltetrahydrofolate cyclohydrolase: QU670_04355.
4) 10-Formyltetrahydrofolate => Tetrahydrofolate. Tetrahydrofolate + Formate + ATP <=> ADP + Orthophosphate + 10-Formyltetrahydrofolate (R00943, EC 6.3.4.3). Catalysed by formate--tetrahydrofolate ligase: QU670_06490.

## Lipoic acid biosynthesis, plants and bacteria, octanoyl-ACP => dihydrolipoyl-E2/H (module M00881, complete in this genome)
1) Octanoyl-[acp] => [Lipoyl-carrier protein E2]-N6-octanoyl-L-lysine. Octanoyl-[acp] + Lipoyl-carrier protein E2 <=> [Lipoyl-carrier protein E2]-N6-octanoyl-L-lysine + Acyl-carrier protein (R12427, EC 2.3.1.181). Catalysed by lipoyl(octanoyl) transferase: lipB (QU670_09180).
2) [Lipoyl-carrier protein E2]-N6-octanoyl-L-lysine => Enzyme N6-(dihydrolipoyl)lysine. [Lipoyl-carrier protein E2]-N6-octanoyl-L-lysine + [Fe-S] cluster scaffold protein carrying a [4Fe-4S]2+ cluster + 2 S-Adenosyl-L-methionine + 2 Reduced [2Fe-2S] ferredoxin + 8 H+ <=> Enzyme N6-(dihydrolipoyl)lysine + [Fe-S] cluster scaffold protein + 2 Hydrogen sulfide + 4 Fe2+ + 2 L-Methionine + 2 5'-Deoxyadenosine + 2 Oxidized [2Fe-2S] ferredoxin (R12423, EC 2.8.1.8). Catalysed by lipoyl synthase: lipA (QU670_09185).
3) From the substrate of step 1: Octanoyl-[acp] => [Glycine cleavage system H]-N6-octanoyl-L-lysine. Octanoyl-[acp] + Glycine cleavage system H <=> [Glycine cleavage system H]-N6-octanoyl-L-lysine + Acyl-carrier protein (R12428, EC 2.3.1.181). Catalysed by lipoyl(octanoyl) transferase: lipB.
4) [Glycine cleavage system H]-N6-octanoyl-L-lysine => Dihydrolipoylprotein. [Glycine cleavage system H]-N6-octanoyl-L-lysine + [Fe-S] cluster scaffold protein carrying a [4Fe-4S]2+ cluster + 2 S-Adenosyl-L-methionine + 2 Reduced [2Fe-2S] ferredoxin + 8 H+ <=> Dihydrolipoylprotein + [Fe-S] cluster scaffold protein + 2 Hydrogen sulfide + 4 Fe2+ + 2 L-Methionine + 2 5'-Deoxyadenosine + 2 Oxidized [2Fe-2S] ferredoxin (R12424, EC 2.8.1.8). Catalysed by lipoyl synthase: lipA.

## Heme biosynthesis, plants and bacteria, glutamate => heme (module M00121, partly present)
1) L-Glutamate => L-Glutamyl-tRNA(Glu). tRNA(Glu) + L-Glutamate + ATP <=> L-Glutamyl-tRNA(Glu) + Diphosphate + AMP (R05578, EC 6.1.1.17). Catalysed by glutamyl-tRNA synthetase: gltX (QU670_06410).
2) L-Glutamyl-tRNA(Glu) => (S)-4-Amino-5-oxopentanoate. Reaction R04109 (QU670_13485), as in step 1 of module M00846.
3) (S)-4-Amino-5-oxopentanoate => 5-Aminolevulinate. Reaction R02272 (QU670_13530), as in step 2 of module M00846.
4) 5-Aminolevulinate => Porphobilinogen. Reaction R00036 (hemB), as in step 3 of module M00846.
5) Porphobilinogen => Hydroxymethylbilane. Reaction R00084 (hemC), as in step 4 of module M00846.
6) Hydroxymethylbilane => Uroporphyrinogen III. Reaction R03165 (QU670_13515), as in step 5 of module M00846.
7) Uroporphyrinogen III => Coproporphyrinogen III. Uroporphyrinogen III <=> Coproporphyrinogen III + 4 CO2 (R03197, EC 4.1.1.37). Catalysed by uroporphyrinogen decarboxylase: QU670_13490.
8) Coproporphyrinogen III => Protoporphyrinogen IX. Reaction R03220 or R06895. No gene is listed for this step.
9) Protoporphyrinogen IX => Protoporphyrin. Protoporphyrinogen IX + 3 Oxygen <=> Protoporphyrin + 3 Hydrogen peroxide (R03222, EC 1.3.3.4). Catalysed by protoporphyrinogen/coproporphyrinogen III oxidase: QU670_13505. Alternatively: Protoporphyrinogen IX + 3 Quinone <=> Protoporphyrin + 3 Hydroquinone (R09489, EC 1.3.5.3). Catalysed by menaquinone-dependent protoporphyrinogen oxidase: QU670_05985.
10) Protoporphyrin => Heme. Protoporphyrin + Fe2+ <=> Heme + 2 H+ (R00310, EC 4.98.1.1). Catalysed by protoporphyrin/coproporphyrin ferrochelatase: QU670_13480.

## Heme biosynthesis, bacteria, glutamyl-tRNA => coproporphyrin III => heme (module M00926, partly present)
1) L-Glutamyl-tRNA(Glu) => (S)-4-Amino-5-oxopentanoate. Reaction R04109 (QU670_13485), as in step 1 of module M00846.
2) (S)-4-Amino-5-oxopentanoate => 5-Aminolevulinate. Reaction R02272 (QU670_13530), as in step 2 of module M00846.
3) 5-Aminolevulinate => Porphobilinogen. Reaction R00036 (hemB), as in step 3 of module M00846.
4) Porphobilinogen => Hydroxymethylbilane. Reaction R00084 (hemC), as in step 4 of module M00846.
5) Hydroxymethylbilane => Uroporphyrinogen III. Reaction R03165 (QU670_13515), as in step 5 of module M00846.
6) Uroporphyrinogen III => Coproporphyrinogen III. Reaction R03197 (QU670_13490), as in step 7 of module M00121.
7) Coproporphyrinogen III => Coproporphyrin III. Coproporphyrinogen III + 3 Oxygen <=> Coproporphyrin III + 3 Hydrogen peroxide (R04178, EC 1.3.3.15). Catalysed by protoporphyrinogen/coproporphyrinogen III oxidase: QU670_13505.
8) Coproporphyrin III => Fe-coproporphyrin III. Fe-coproporphyrin III + 2 H+ <=> Coproporphyrin III + Fe2+ (R11329, EC 4.99.1.9). Catalysed by protoporphyrin/coproporphyrin ferrochelatase: QU670_13480.
9) Fe-coproporphyrin III => Heme. Reaction R11522. No gene is listed for this step.

## De novo pyrimidine biosynthesis, glutamine (+ PRPP) => UMP (module M00051, partly present)
1) L-Glutamine => Carbamoyl phosphate. 2 ATP + L-Glutamine + HCO3- + H2O <=> 2 ADP + Orthophosphate + L-Glutamate + Carbamoyl phosphate (R00575, EC 6.3.5.5). Catalysed by carbamoyl-phosphate synthase large subunit: carB (QU670_08755); carbamoyl-phosphate synthase small subunit: carA (QU670_08760).
2) Carbamoyl phosphate => N-Carbamoyl-L-aspartate. Carbamoyl phosphate + L-Aspartate <=> Orthophosphate + N-Carbamoyl-L-aspartate (R01397, EC 2.1.3.2). Catalysed by aspartate carbamoyltransferase catalytic subunit: QU670_08770.
3) N-Carbamoyl-L-aspartate => (S)-Dihydroorotate. (S)-Dihydroorotate + H2O <=> N-Carbamoyl-L-aspartate (R01993, EC 3.5.2.3). Catalysed by dihydroorotase: QU670_08765.
4) (S)-Dihydroorotate => Orotate. (S)-Dihydroorotate + Quinone <=> Orotate + Hydroquinone (R01868, EC 1.3.5.2). Catalysed by dihydroorotate dehydrogenase: QU670_09600.
5) Orotate + 5-Phospho-alpha-D-ribose 1-diphosphate => Orotidine 5'-phosphate. Orotidine 5'-phosphate + Diphosphate <=> Orotate + 5-Phospho-alpha-D-ribose 1-diphosphate (R01870, EC 2.4.2.10). Catalysed by orotate phosphoribosyltransferase: pyrE (QU670_01815).
6) Orotidine 5'-phosphate => UMP. Orotidine 5'-phosphate <=> UMP + CO2 (R00965, EC 4.1.1.23). Catalysed by orotidine-5'-phosphate decarboxylase: pyrF (QU670_08750).

## Menaquinone biosynthesis, chorismate (+ polyprenyl-PP) => menaquinol (module M00116, partly present)
1) Chorismate <=> Isochorismate. Reaction R01717. No gene is listed for this step.
2) Isochorismate => 2-Succinyl-5-enolpyruvyl-6-hydroxy-3-cyclohexene-1-carboxylate. Isochorismate + 2-Oxoglutarate <=> 2-Succinyl-5-enolpyruvyl-6-hydroxy-3-cyclohexene-1-carboxylate + CO2 (R08165, EC 2.2.1.9). Catalysed by 2-succinyl-5-enolpyruvyl-6-hydroxy-3-cyclohexene-1-carboxylate synthase: menD (QU670_11505).
3) 2-Succinyl-5-enolpyruvyl-6-hydroxy-3-cyclohexene-1-carboxylate => (1R,6R)-6-Hydroxy-2-succinylcyclohexa-2,4-diene-1-carboxylate. Reaction R08166. No gene is listed for this step.
4) (1R,6R)-6-Hydroxy-2-succinylcyclohexa-2,4-diene-1-carboxylate => 2-Succinylbenzoate. 2-Succinylbenzoate + H2O <=> (1R,6R)-6-Hydroxy-2-succinylcyclohexa-2,4-diene-1-carboxylate (R04031, EC 4.2.1.113). Catalysed by o-succinylbenzoate synthase: QU670_11510.
5) 2-Succinylbenzoate => 2-Succinylbenzoyl-CoA. ATP + 2-Succinylbenzoate + CoA <=> AMP + Diphosphate + 2-Succinylbenzoyl-CoA (R04030, EC 6.2.1.26). Catalysed by o-succinylbenzoate---CoA ligase: QU670_11595.
6) 2-Succinylbenzoyl-CoA => 1,4-Dihydroxy-2-naphthoyl-CoA. 2-Succinylbenzoyl-CoA <=> 1,4-Dihydroxy-2-naphthoyl-CoA + H2O (R07263, EC 4.1.3.36). Catalysed by naphthoate synthase: QU670_11545.
7) 1,4-Dihydroxy-2-naphthoyl-CoA => 1,4-Dihydroxy-2-naphthoate. Reaction R07262. No gene is listed for this step.
8) 1,4-Dihydroxy-2-naphthoate + all-trans-Polyprenyl diphosphate => Demethylmenaquinol. all-trans-Polyprenyl diphosphate + 1,4-Dihydroxy-2-naphthoate <=> Demethylmenaquinol + Diphosphate + CO2 (R10757, EC 2.5.1.74). Catalysed by 1,4-dihydroxy-2-naphthoate polyprenyltransferase: QU670_11585.
9) Demethylmenaquinol => Menaquinol. Demethylmenaquinol + S-Adenosyl-L-methionine <=> Menaquinol + S-Adenosyl-L-homocysteine (R09736, EC 2.1.1.163). Catalysed by demethylmenaquinone methyltransferase / 2-methoxy-6-polyprenyl-1,4-benzoquinol methylase: QU670_11495.

## Molybdenum cofactor biosynthesis, GTP => molybdenum cofactor (module M00880, partly present)
1) GTP => (8S)-3',8-Cyclo-7,8-dihydroguanosine 5'-triphosphate. GTP + S-Adenosyl-L-methionine + Reduced acceptor <=> (8S)-3',8-Cyclo-7,8-dihydroguanosine 5'-triphosphate + 5'-Deoxyadenosine + L-Methionine + Acceptor (R09394, EC 4.1.99.22). Catalysed by GTP 3',8-cyclase: moaA (QU670_10695).
2) (8S)-3',8-Cyclo-7,8-dihydroguanosine 5'-triphosphate => Precursor Z. (8S)-3',8-Cyclo-7,8-dihydroguanosine 5'-triphosphate + H2O <=> Precursor Z + Diphosphate (R11372, EC 4.6.1.17). Catalysed by cyclic pyranopterin monophosphate synthase: moaC (QU670_10720).
3) Precursor Z => Molybdopterin. Precursor Z + 2 Thiocarboxy-[sulfur-carrier protein] <=> Molybdopterin + 2 Sulfur-carrier protein (R09395, EC 2.8.1.12). Catalysed by molybdopterin synthase catalytic subunit: QU670_10710.
4) Molybdopterin => Adenylated molybdopterin. Reaction R09726. No gene is listed for this step.
5) Adenylated molybdopterin => Molybdoenzyme molybdenum cofactor. Adenylated molybdopterin + Molybdate <=> Molybdoenzyme molybdenum cofactor + AMP + H2O (R09735, EC 2.10.1.1). Catalysed by molybdopterin molybdotransferase: QU670_10715, QU670_12645.

## Further reactions
  Malonyl-[acp] methyl ester => 3-Ketoglutaryl-[acp] methyl ester. Malonyl-[acp] methyl ester + Malonyl-[acyl-carrier protein] <=> 3-Ketoglutaryl-[acp] methyl ester + CO2 + Acyl-carrier protein (R10115, EC 2.3.1.179). Catalysed by 3-oxoacyl-[acyl-carrier-protein] synthase II: QU670_09380.
  3-Ketoglutaryl-[acp] methyl ester => 3-Hydroxyglutaryl-[acp] methyl ester. 3-Ketoglutaryl-[acp] methyl ester + NADPH + H+ <=> 3-Hydroxyglutaryl-[acp] methyl ester + NADP+ (R10116, EC 1.1.1.100). Catalysed by 3-oxoacyl-[acyl-carrier protein] reductase: QU670_07075, QU670_10300.
  Glutaryl-[acp] methyl ester => 3-Ketopimeloyl-[acp] methyl ester. Glutaryl-[acp] methyl ester + Malonyl-[acyl-carrier protein] <=> 3-Ketopimeloyl-[acp] methyl ester + CO2 + Acyl-carrier protein (R10119, EC 2.3.1.179). Catalysed by 3-oxoacyl-[acyl-carrier-protein] synthase II: QU670_09380.
  3-Ketopimeloyl-[acp] methyl ester => 3-Hydroxypimeloyl-[acp] methyl ester. 3-Ketopimeloyl-[acp] methyl ester + NADPH + H+ <=> 3-Hydroxypimeloyl-[acp] methyl ester + NADP+ (R10120, EC 1.1.1.100). Catalysed by 3-oxoacyl-[acyl-carrier protein] reductase: QU670_07075, QU670_10300.
  6,7-Dimethyl-8-(D-ribityl)lumazine => Riboflavin. 2 6,7-Dimethyl-8-(D-ribityl)lumazine <=> Riboflavin + 5-Amino-6-(1-D-ribitylamino)uracil (R00066, EC 2.5.1.9). Catalysed by riboflavin synthase: QU670_09530.
  Riboflavin => FMN. ATP + Riboflavin <=> ADP + FMN (R00549, EC 2.7.1.26). Catalysed by riboflavin kinase / FMN adenylyltransferase: QU670_05490.
  FMN => FAD. ATP + FMN <=> Diphosphate + FAD (R00161, EC 2.7.7.2). Catalysed by riboflavin kinase / FMN adenylyltransferase: QU670_05490.
  4-Amino-2-methyl-5-(phosphooxymethyl)pyrimidine => 4-Amino-5-hydroxymethyl-2-methylpyrimidine diphosphate. ATP + 4-Amino-2-methyl-5-(phosphooxymethyl)pyrimidine <=> ADP + 4-Amino-5-hydroxymethyl-2-methylpyrimidine diphosphate (R04509, EC 2.7.4.7). Catalysed by hydroxymethylpyrimidine kinase / phosphomethylpyrimidine kinase / thiamine-phosphate diphosphorylase: QU670_11735.
  4-Amino-5-hydroxymethyl-2-methylpyrimidine diphosphate + 2-(2-Carboxy-4-methylthiazol-5-yl)ethyl phosphate => Thiamin monophosphate. 4-Amino-5-hydroxymethyl-2-methylpyrimidine diphosphate + 2-(2-Carboxy-4-methylthiazol-5-yl)ethyl phosphate <=> Thiamin monophosphate + Diphosphate + CO2 (R10712, EC 2.5.1.3). Catalysed by thiamine-phosphate pyrophosphorylase: QU670_11750; hydroxymethylpyrimidine kinase / phosphomethylpyrimidine kinase / thiamine-phosphate diphosphorylase: QU670_11735.
  Thiamin monophosphate => Thiamin diphosphate. ATP + Thiamin monophosphate <=> ADP + Thiamin diphosphate (R00617, EC 2.7.4.16). Catalysed by thiamine-monophosphate kinase: QU670_06705.
  2-Methoxy-6-all-trans-polyprenyl-1,4-benzoquinol => 5-Methoxy-2-methyl-3-(all-trans-polyprenyl)benzene-1,4-diol. S-Adenosyl-L-methionine + 2-Methoxy-6-all-trans-polyprenyl-1,4-benzoquinol <=> S-Adenosyl-L-homocysteine + 5-Methoxy-2-methyl-3-(all-trans-polyprenyl)benzene-1,4-diol (R09737, EC 2.1.1.201). Catalysed by demethylmenaquinone methyltransferase / 2-methoxy-6-polyprenyl-1,4-benzoquinol methylase: QU670_11495.
  Nicotinate D-ribonucleotide => Deamino-NAD+. ATP + Nicotinate D-ribonucleotide <=> Diphosphate + Deamino-NAD+ (R03005, EC 2.7.7.18). Catalysed by nicotinate-nucleotide adenylyltransferase: nadD (QU670_06825).
  Deamino-NAD+ => NAD+. ATP + Deamino-NAD+ + L-Glutamine + H2O <=> AMP + Diphosphate + NAD+ + L-Glutamate (R00257, EC 6.3.5.1). Catalysed by NAD+ synthase (glutamine-hydrolysing): QU670_01340.
  D-Fructose 6-phosphate => D-Mannose 6-phosphate. D-Mannose 6-phosphate <=> D-Fructose 6-phosphate (R00772, EC 5.3.1.8). Catalysed by mannose-6-phosphate isomerase: manA (QU670_11055).
  7,8-Dihydroneopterin => 6-(Hydroxymethyl)-7,8-dihydropterin. 7,8-Dihydroneopterin <=> Glycolaldehyde + 6-(Hydroxymethyl)-7,8-dihydropterin (R03504, EC 4.1.2.25). Catalysed by dihydroneopterin aldolase / 2-amino-4-hydroxy-6-hydroxymethyldihydropteridine diphosphokinase: folK (QU670_02695).
  6-(Hydroxymethyl)-7,8-dihydropterin => Dihydropteroate. 6-(Hydroxymethyl)-7,8-dihydropterin + 4-Aminobenzoate <=> Dihydropteroate + H2O (R03066, EC 2.5.1.15). Catalysed by dihydropteroate synthase: folP (QU670_02690).
  6-Hydroxymethyl-7,8-dihydropterin diphosphate => Dihydropteroate. 6-Hydroxymethyl-7,8-dihydropterin diphosphate + 4-Aminobenzoate <=> Diphosphate + Dihydropteroate (R03067, EC 2.5.1.15). Catalysed by dihydropteroate synthase: folP.
  Dihydropteroate => Dihydrofolate. ATP + Dihydropteroate + L-Glutamate <=> ADP + Orthophosphate + Dihydrofolate (R02237, EC 6.3.2.12, 6.3.2.17). Catalysed by dihydrofolate synthase / folylpolyglutamate synthase: QU670_05040.
  Dihydrofolate <=> Tetrahydrofolate. Tetrahydrofolate + NAD+ <=> Dihydrofolate + NADH + H+ (R00936, EC 1.5.1.3). Catalysed by dihydrofolate reductase: QU670_09845.
  Dihydrofolate <=> Tetrahydrofolate. Tetrahydrofolate + NADP+ <=> Dihydrofolate + NADPH + H+ (R00939, EC 1.5.1.3). Catalysed by dihydrofolate reductase: QU670_09845.
  D-Glucose 1-phosphate => UDP-glucose. UTP + D-Glucose 1-phosphate <=> Diphosphate + UDP-glucose (R00289, EC 2.7.7.9). Catalysed by UTP--glucose-1-phosphate uridylyltransferase: QU670_08225.
  2-Oxo-3-hydroxy-4-phosphobutanoate <=> O-Phospho-4-hydroxy-L-threonine. O-Phospho-4-hydroxy-L-threonine + 2-Oxoglutarate <=> 2-Oxo-3-hydroxy-4-phosphobutanoate + L-Glutamate (R05085, EC 2.6.1.52). Catalysed by phosphoserine aminotransferase: serC (QU670_00115).
  D-Ribose 5-phosphate + D-Glyceraldehyde 3-phosphate + L-Glutamine => Pyridoxal phosphate. D-Ribose 5-phosphate + D-Glyceraldehyde 3-phosphate + L-Glutamine <=> Pyridoxal phosphate + L-Glutamate + 3 H2O + Orthophosphate (R10089, EC 4.3.3.6). Catalysed by pyridoxal 5'-phosphate synthase pdxS subunit: pdxS (QU670_08210); pyridoxal 5'-phosphate synthase pdxT subunit: pdxT (QU670_08215).
  GTP => 7,8-Dihydroneopterin 3'-triphosphate. GTP + H2O <=> 7,8-Dihydroneopterin 3'-triphosphate + Formate (R00424, EC 3.5.4.16). Catalysed by GTP cyclohydrolase IA: folE (QU670_02665).
  4-Methyl-5-(2-phosphooxyethyl)thiazole + 4-Amino-5-hydroxymethyl-2-methylpyrimidine diphosphate => Thiamin monophosphate. 4-Amino-5-hydroxymethyl-2-methylpyrimidine diphosphate + 4-Methyl-5-(2-phosphooxyethyl)thiazole <=> Diphosphate + Thiamin monophosphate (R03223, EC 2.5.1.3). Catalysed by thiamine-phosphate pyrophosphorylase: QU670_11750; hydroxymethylpyrimidine kinase / phosphomethylpyrimidine kinase / thiamine-phosphate diphosphorylase: QU670_11735.
  NAD+ => NADP+. ATP + NAD+ <=> ADP + NADP+ (R00104, EC 2.7.1.23). Catalysed by NAD+ kinase: QU670_09740.
  Dihydrofolate <=> Folate. Dihydrofolate + NAD+ <=> Folate + NADH + H+ (R02235, EC 1.5.1.3). Catalysed by dihydrofolate reductase: QU670_09845.
  Folate => Tetrahydrofolate. Tetrahydrofolate + 2 NAD+ <=> Folate + 2 NADH + 2 H+ (R00937, EC 1.5.1.3). Catalysed by dihydrofolate reductase: QU670_09845.
  Tetrahydrofolate <=> THF-L-glutamate. ATP + Tetrahydrofolate + L-Glutamate <=> ADP + Orthophosphate + THF-L-glutamate (R00942, EC 6.3.2.17). Catalysed by dihydrofolate synthase / folylpolyglutamate synthase: QU670_05040.
  Folate => Tetrahydrofolate. Tetrahydrofolate + 2 NADP+ <=> Folate + 2 NADPH + 2 H+ (R00940, EC 1.5.1.3). Catalysed by dihydrofolate reductase: QU670_09845.
  Dihydrofolate <=> Folate. Dihydrofolate + NADP+ <=> Folate + NADPH + H+ (R02236, EC 1.5.1.3). Catalysed by dihydrofolate reductase: QU670_09845.
  4-Amino-5-hydroxymethyl-2-methylpyrimidine => 4-Amino-2-methyl-5-(phosphooxymethyl)pyrimidine. ATP + 4-Amino-5-hydroxymethyl-2-methylpyrimidine <=> ADP + 4-Amino-2-methyl-5-(phosphooxymethyl)pyrimidine (R03471, EC 2.7.1.49). Catalysed by hydroxymethylpyrimidine kinase / phosphomethylpyrimidine kinase / thiamine-phosphate diphosphorylase: QU670_11735.
  5-(2-Hydroxyethyl)-4-methylthiazole => 4-Methyl-5-(2-phosphooxyethyl)thiazole. ATP + 5-(2-Hydroxyethyl)-4-methylthiazole <=> ADP + 4-Methyl-5-(2-phosphooxyethyl)thiazole (R04448, EC 2.7.1.50). Catalysed by hydroxyethylthiazole kinase: thiM (QU670_11745).
  Enzyme N6-(dihydrolipoyl)lysine <=> Enzyme N6-(lipoyl)lysine. Enzyme N6-(dihydrolipoyl)lysine + NAD+ <=> Enzyme N6-(lipoyl)lysine + NADH + H+ (R07618, EC 1.8.1.4). Catalysed by dihydrolipoyl dehydrogenase: lpdA (QU670_09145).
  Pyridoxal <=> Pyridoxal phosphate. ATP + Pyridoxal <=> ADP + Pyridoxal phosphate (R00174, EC 2.7.1.35). Catalysed by pyridoxine kinase: QU670_14345.
  L-Methionine => S-Adenosyl-L-methionine. Orthophosphate + Diphosphate + S-Adenosyl-L-methionine <=> ATP + L-Methionine + H2O (R00177, EC 2.5.1.6). Catalysed by S-adenosylmethionine synthetase: metK (QU670_08730).
  Nicotinamide => Nicotinate. Nicotinamide + H2O <=> Nicotinate + Ammonia (R01268, EC 3.5.1.19). Catalysed by nicotinamidase/pyrazinamidase: QU670_12475.
  Nicotinate => Nicotinate D-ribonucleotide. Nicotinate D-ribonucleotide + Diphosphate + ADP + Orthophosphate <=> Nicotinate + 5-Phospho-alpha-D-ribose 1-diphosphate + ATP + H2O + H+ (R01724, EC 6.3.4.21). Catalysed by nicotinate phosphoribosyltransferase: QU670_06275.
  Pyridoxine <=> Pyridoxine phosphate. ATP + Pyridoxine <=> ADP + Pyridoxine phosphate (R01909, EC 2.7.1.35). Catalysed by pyridoxine kinase: QU670_14345.
  L-Cysteine => [Enzyme]-S-sulfanylcysteine. [Enzyme]-cysteine + L-Cysteine <=> [Enzyme]-S-sulfanylcysteine + L-Alanine (R07460, EC 2.8.1.7). Catalysed by cysteine desulfurase: QU670_10015.
  7,8-Dihydrobiopterin => Tetrahydrobiopterin. Tetrahydrobiopterin + NADP+ <=> 7,8-Dihydrobiopterin + NADPH + H+ (R11765, EC 1.5.1.3). Catalysed by dihydrofolate reductase: QU670_09845.
  THF-polyglutamate <=> THF-polyglutamate. ATP + THF-polyglutamate(n) + L-Glutamate <=> ADP + Orthophosphate + THF-polyglutamate(n+1) (R04241, EC 6.3.2.17). Catalysed by dihydrofolate synthase / folylpolyglutamate synthase: QU670_05040.

## Modules complete in this genome
  Adenine ribonucleotide biosynthesis, IMP => ADP,ATP (M00049)
  Pyrimidine ribonucleotide biosynthesis, UMP => UDP/UTP,CDP/CTP (M00052)
  C1-unit interconversion, prokaryotes (M00140)
  Pantothenate biosynthesis, valine/L-aspartate => pantothenate (M00119)
  Coenzyme A biosynthesis, pantothenate => CoA (M00120)
  Siroheme biosynthesis, glutamyl-tRNA => siroheme (M00846)
  Lipoic acid biosynthesis, plants and bacteria, octanoyl-ACP => dihydrolipoyl-E2/H (M00881)
  Pyridoxal phosphate biosynthesis, R5P + glyceraldehyde-3P + glutamine => pyridoxal-P (M00916)
